Transport reactions in Homo sapiens (part 13 of 23)
Subsystem of Generic genome-scale metabolic model of Homo sapiens (QuantitativeBiology/ai-hackathon-humangem), a genome-scale metabolic model of Homo sapiens. It holds 4018 reactions and 538 genes.

1856. transport of UDP-glucuronate and UMP (cytosol to endoplasmic reticulum) (MAR04880)
   UDP-glucuronate [cytosol] + UMP [endoplasmic reticulum] <-> UDP-glucuronate [endoplasmic reticulum] + UMP [cytosol]
   Genes: SLC35D1
   Evidence: PMID 9759482

1857. transport of UDP-glucuronate (cytosol to endoplasmic reticulum) (MAR04123)
   UDP-glucuronate [cytosol] <-> UDP-glucuronate [endoplasmic reticulum]
   Evidence: PMID 16611737, 18307097

1858. transport of UDP-glucuronate and UMP (cytosol to Golgi apparatus) (MAR07204)
   UDP-glucuronate [cytosol] + UMP [Golgi apparatus] <-> UDP-glucuronate [Golgi apparatus] + UMP [cytosol]

1859. transport of UDP-N-acetyl-D-galactosamine and UMP (cytosol to Golgi apparatus) (MAR07433)
   UDP-N-acetyl-D-galactosamine [cytosol] + UMP [Golgi apparatus] <-> UDP-N-acetyl-D-galactosamine [Golgi apparatus] + UMP [cytosol]
   Genes: SLC35A2

1860. transport of UDP-N-acetylglucosamine and UMP (cytosol to Golgi apparatus) (MAR07434)
   UDP-N-acetylglucosamine [cytosol] + UMP [Golgi apparatus] <-> UDP-N-acetylglucosamine [Golgi apparatus] + UMP [cytosol]
   Genes: SLC35D2

1861. transport of UMP (cytosol to lysosome) (MAR07715)
   UMP [cytosol] <-> UMP [lysosome]

1862. transport of UDP-N-acetyl-D-galactosamine (cytosol to endoplasmic reticulum) (MAR08369)
   UDP-N-acetyl-D-galactosamine [cytosol] + UMP [endoplasmic reticulum] <-> UDP-N-acetyl-D-galactosamine [endoplasmic reticulum] + UMP [cytosol]
   Genes: SLC35D1

1863. transport of UDP-glucose and UMP (cytosol to Golgi apparatus) (MAR08857)
   UDP-glucose [cytosol] + UMP [Golgi apparatus] <-> UDP-glucose [Golgi apparatus] + UMP [cytosol]
   Genes: SLC35D2

1864. transport of UMP (cytosol to endoplasmic reticulum) (MAR08859)
   UMP [cytosol] <-> UMP [endoplasmic reticulum]

1865. transport of UDP-N-acetylglucosamine and UMP (cytosol to endoplasmic reticulum) (MAR04881)
   UDP-N-acetylglucosamine [cytosol] + UMP [endoplasmic reticulum] -> UDP-N-acetylglucosamine [endoplasmic reticulum] + UMP [cytosol]
   Genes: SLC35D2
   Evidence: PMID 12759756, 17466261, 9759482

1866. transport of UDP-galactose and UMP (cytosol to endoplasmic reticulum) (MAR06385)
   UDP-galactose [cytosol] + UMP [endoplasmic reticulum] -> UDP-galactose [endoplasmic reticulum] + UMP [cytosol]
   Genes: SLC35A2
   Evidence: PMID 12759756

1867. Transport of IMP (MAR09838)
   IMP [extracellular] <-> IMP [cytosol]

1868. transport of IDP (cytosol to nucleus) (MAR08909)
   IDP [cytosol] <-> IDP [nucleus]

1869. transport of ITP (cytosol to nucleus) (MAR07795)
   ITP [cytosol] <-> ITP [nucleus]

1870. transport of ITP (cytosol to extracellular) (MAR07898)
   ITP [cytosol] <-> ITP [extracellular]

1871. transport of dGMP (cytosol to lysosome) (MAR08492)
   dGMP [cytosol] <-> dGMP [lysosome]

1872. transport of dGMP (cytosol to nucleus) (MAR13085)
   dGMP [cytosol] <-> dGMP [nucleus]

1873. transport of dGTP (cytosol to nucleus) (MAR07862)
   dGTP [cytosol] <-> dGTP [nucleus]

1874. transport of GMP (cytosol to Golgi apparatus) (MAR07331)
   GMP [cytosol] <-> GMP [Golgi apparatus]

1875. transport of GDP-L-fucose and GMP (cytosol to Golgi apparatus) (MAR07733)
   GDP-L-fucose [cytosol] + GMP [Golgi apparatus] <-> GDP-L-fucose [Golgi apparatus] + GMP [cytosol]
   Genes: SLC35C1

1876. transport of GMP (cytosol to lysosome) (MAR07727)
   GMP [cytosol] <-> GMP [lysosome]

1877. transport of GMP (cytosol to nucleus) (MAR08894)
   GMP [cytosol] <-> GMP [nucleus]

1878. transport of dCMP (cytosol to lysosome) (MAR08490)
   dCMP [cytosol] <-> dCMP [lysosome]

1879. Transport of dCMP (MAR09824)
   dCMP [extracellular] <-> dCMP [cytosol]

1880. DCMPtm (MAR13075)
   dCMP [mitochondria] <-> dCMP [cytosol]

1881. transport of dCTP (cytosol to nucleus) (MAR07860)
   dCTP [cytosol] <-> dCTP [nucleus]

1882. alpha-D-Glucose 6-phosphate ketol-isomerase (MAR04856)
   glucose-6-phosphate [cytosol] <-> glucose-6-phosphate [endoplasmic reticulum]
   Genes: SLC37A4
   Evidence: PMID 11879177, 12062448

1883. transport of malonate (cytosol to mitochondria) (MAR04870)
   malonate [cytosol] + Pi [mitochondria] -> malonate [mitochondria] + Pi [cytosol]
   Genes: SLC25A10
   Evidence: PMID 14598172, 10585886, 4424886, 4441366, 5099217, 8329439

1884. transport of NH3 (cytosol to extracellular) (MAR04873)
   NH3 [cytosol] <-> NH3 [extracellular]
   Genes: RHAG or RHBG or RHCG
   Evidence: PMID 3888072, 24077989

1885. transport of NH3 (cytosol to mitochondria) (MAR04874)
   NH3 [cytosol] <-> NH3 [mitochondria]
   Evidence: PMID 3888072, 3735402, 20132793, 34292591
   Note: NH3 permeates lipid bilayers (PMID:3735402); mitochondrial AQP8 facilitates it in liver (PMID:20132793, PMID:34292591) but is absent from e.g. brain mitochondria, so the reaction is kept as spontaneous diffusion without a GPR.

1886. transport of ribose-5-phosphate (cytosol to endoplasmic reticulum) (MAR04876)
   ribose-5-phosphate [cytosol] <-> ribose-5-phosphate [endoplasmic reticulum]

1887. transport of ribulose-5-phosphate (cytosol to endoplasmic reticulum) (MAR04877)
   ribulose-5-phosphate [cytosol] <-> ribulose-5-phosphate [endoplasmic reticulum]
   Evidence: PMID 16756494

1888. transport of uracil (cytosol to extracellular) (MAR04882)
   uracil [cytosol] <-> uracil [extracellular]
   Genes: SLC29A2
   Evidence: PMID 12838422, 168203, 3728675, 8438778, 12006583, 14747464, 16595656, 17187757, 17279066, 6778226, 7479738, 7419607, 1260500

1889. transport of H2O (cytosol to endoplasmic reticulum) (MAR04883)
   H2O [cytosol] <-> H2O [endoplasmic reticulum]
   Evidence: PMID 3888072, 4684694

1890. transport of H2O (cytosol to extracellular) (MAR04885)
   H2O [cytosol] <-> H2O [extracellular]
   Genes: AQP6 or SLC5A1 or AQP8 or AQP10 or AQP5 or AQP7 or AQP3 or AQP2 or AQP4 or AQP1
   Evidence: PMID 3888072, 4684694

1891. transport of H2O (cytosol to lysosome) (MAR04887)
   H2O [cytosol] -> H2O [lysosome]
   Evidence: PMID 3888072, 4684694

1892. transport of H2O (cytosol to mitochondria) (MAR04888)
   H2O [cytosol] <-> H2O [mitochondria]
   Genes: AQP8
   Evidence: PMID 3888072, 4684694

1893. transport of H2O (cytosol to peroxisome) (MAR04890)
   H2O [cytosol] <-> H2O [peroxisome]
   Evidence: PMID 3888072, 4684694

1894. transport of H2O (cytosol to Golgi apparatus) (MAR04892)
   H2O [cytosol] <-> H2O [Golgi apparatus]

1895. transport of H2O (cytosol to nucleus) (MAR04893)
   H2O [cytosol] <-> H2O [nucleus]

1896. transport of O2 (cytosol to endoplasmic reticulum) (MAR04894)
   O2 [cytosol] <-> O2 [endoplasmic reticulum]

1897. transport of O2 (cytosol to extracellular) (MAR04896)
   O2 [cytosol] <-> O2 [extracellular]

1898. transport of O2 (cytosol to mitochondria) (MAR04898)
   O2 [cytosol] <-> O2 [mitochondria]

1899. transport of O2 (cytosol to peroxisome) (MAR04900)
   O2 [cytosol] <-> O2 [peroxisome]

1900. transport of O2 (cytosol to Golgi apparatus) (MAR04902)
   O2 [cytosol] <-> O2 [Golgi apparatus]

1901. transport of O2 (cytosol to lysosome) (MAR04903)
   O2 [cytosol] <-> O2 [lysosome]

1902. transport of O2 (cytosol to nucleus) (MAR04904)
   O2 [cytosol] <-> O2 [nucleus]

1903. transport of ATP and Pi (cytosol to mitochondria) (MAR04905)
   ATP [cytosol] + Pi [mitochondria] -> ATP [mitochondria] + Pi [cytosol]
   Evidence: PMID 8132483

1904. ATP:ADP phosphatransferase (MAR04906)
   ADP [endoplasmic reticulum] + ATP [cytosol] -> ADP [cytosol] + ATP [endoplasmic reticulum]
   Genes: NME3 or NME4 or NME7 or AK9 or NME6 or NME1 or NME2
   Evidence: PMID 1459, 18406340, 8132483, 14598172

1905. ATP:ADP phosphatransferase (MAR04907)
   ADP [lysosome] + ATP [cytosol] -> ADP [cytosol] + ATP [lysosome]
   Genes: NME3 or NME4 or NME7 or AK9 or NME6 or NME1 or NME2
   Evidence: PMID 1459, 18406340, 8132483, 14598172

1906. ATP:ADP phosphatransferase (MAR04908)
   ADP [cytosol] + ATP [peroxisome] <-> ADP [peroxisome] + ATP [cytosol]
   Genes: NME3 or NME4 or NME7 or AK9 or NME6 or NME1 or NME2
   Evidence: PMID 1459, 18406340, 8132483, 14598172

1907. transport of Na+ and Pi (cytosol to extracellular) (MAR04910)
   3 Na+ [extracellular] + Pi [extracellular] -> 3 Na+ [cytosol] + Pi [cytosol]
   Genes: SLC17A2 or SLC17A3 or SLC17A1 or SLC34A1 or SLC17A4 or SLC34A2 or SLC20A1 or SLC20A2
   Evidence: PMID 12750889, 12759754, 12806205, 12811560

1908. transport of Na+ and Pi (cytosol to extracellular) (MAR04912)
   2 Na+ [extracellular] + Pi [extracellular] -> 2 Na+ [cytosol] + Pi [cytosol]
   Genes: SLC20A1 or SLC20A2 or SLC34A3

1909. transport of CoA (cytosol to endoplasmic reticulum) (MAR04913)
   CoA [cytosol] <-> CoA [endoplasmic reticulum]
   Evidence: PMID 14598172

1910. transport of CoA (cytosol to mitochondria) (MAR04914)
   CoA [cytosol] <-> CoA [mitochondria]
   Genes: SLC25A16 or SLC25A42
   Evidence: PMID 14598172, 19429682

1911. transport of CoA (cytosol to nucleus) (MAR04916)
   CoA [cytosol] <-> CoA [nucleus]
   Evidence: PMID 14598172

1912. transport of CO2 (cytosol to endoplasmic reticulum) (MAR04917)
   CO2 [cytosol] <-> CO2 [endoplasmic reticulum]
   Evidence: PMID 3888072, 911815

1913. transport of CO2 (cytosol to extracellular) (MAR04919)
   CO2 [cytosol] <-> CO2 [extracellular]
   Evidence: PMID 3888072, 911815

1914. transport of CO2 (cytosol to mitochondria) (MAR04922)
   CO2 [cytosol] <-> CO2 [mitochondria]
   Evidence: PMID 3888072, 911815

1915. transport of CO2 (cytosol to peroxisome) (MAR04924)
   CO2 [cytosol] <-> CO2 [peroxisome]
   Evidence: PMID 3888072, 911815

1916. transport of CMP (cytosol to endoplasmic reticulum) (MAR04941)
   CMP [cytosol] <-> CMP [endoplasmic reticulum]
   Evidence: PMID 7325681

1917. transport of formyl-CoA (cytosol to peroxisome) (MAR04945)
   formyl-CoA [cytosol] <-> formyl-CoA [peroxisome]
   Evidence: PMID 11300510, 16171773, 18288723, 3768436, 911815

1918. transport of acetaldehyde (cytosol to extracellular) (MAR04948)
   acetaldehyde [cytosol] <-> acetaldehyde [extracellular]

1919. transport of urea (cytosol to extracellular) (MAR04949)
   urea [cytosol] <-> urea [extracellular]
   Genes: AQP9 or SLC14A2 or SLC14A1
   Evidence: PMID 10505683, 10747366, 11546670, 12571750, 12856182, 8514890, 9124577

1920. transport of urea (cytosol to extracellular) (MAR08861)
   H2O [cytosol] + urea [cytosol] <-> H2O [extracellular] + urea [extracellular]
   Genes: SLC14A2 or SLC14A1

1921. transport of urea (cytosol to mitochondria) (MAR04951)
   urea [cytosol] <-> urea [mitochondria]
   Genes: AQP9
   Evidence: PMID 10505683, 10747366, 11546670, 12571750, 12856182, 8514890, 9124577

1922. transport of disialyl-T antigen (cytosol to Golgi apparatus) (MAR04955)
   disialyl-T antigen [Golgi apparatus] -> disialyl-T antigen [cytosol]

1923. transport of disialyl-T antigen (cytosol to extracellular) (MAR07173)
   disialyl-T antigen [cytosol] <-> disialyl-T antigen [extracellular]

1924. transport of N-acetylglucosamine (lysosome to endoplasmic reticulum) (MAR04961)
   N-acetylglucosamine [lysosome] <-> N-acetylglucosamine [endoplasmic reticulum]
   Evidence: PMID 3988731, 6706970, 7050120

1925. transport of N-acetylglucosamine (cytosol to endoplasmic reticulum) (MAR04960)
   N-acetylglucosamine [cytosol] <-> N-acetylglucosamine [endoplasmic reticulum]
   Evidence: PMID 3988731, 6706970, 7050120

1926. transport of N-acetylglucosamine (cytosol to lysosome) (MAR04962)
   N-acetylglucosamine [lysosome] -> N-acetylglucosamine [cytosol]
   Evidence: PMID 3988731, 6706970, 7050120

1927. transport of nicotinamide (cytosol to extracellular) (MAR04969)
   nicotinamide [cytosol] <-> nicotinamide [extracellular]
   Evidence: PMID 17928533

1928. transport of thymine (cytosol to mitochondria) (MAR04979)
   thymine [cytosol] -> thymine [mitochondria]
   Evidence: PMID 12838422, 168203, 3728675, 8438778, 12006583, 14747464, 16595656, 17187757, 17279066, 6778226, 7479738, 7419607, 1260500

1929. transport of thymine (cytosol to extracellular) (MAR04980)
   thymine [cytosol] <-> thymine [extracellular]
   Genes: SLC29A2
   Evidence: PMID 12838422, 168203, 3728675, 8438778, 12006583, 14747464, 16595656, 17187757, 17279066, 6778226, 7479738, 7419607, 1260500

1930. transport of sarcosine (cytosol to extracellular) (MAR04982)
   sarcosine [cytosol] <-> sarcosine [extracellular]
   Evidence: PMID 11004451, 4684694, 5096515, 7388024

1931. transport of guanine (cytosol to extracellular) (MAR04985)
   guanine [cytosol] <-> guanine [extracellular]
   Genes: SLC29A2
   Evidence: PMID 12838422, 168203, 3728675, 8438778, 12006583, 14747464, 16595656, 17187757, 17279066, 6778226, 7479738, 7419607, 1260500

1932. transport of H2S (cytosol to extracellular) (MAR04990)
   H2S [cytosol] <-> H2S [extracellular]

1933. transport of pyridoxine (cytosol to extracellular) (MAR04993)
   pyridoxine [cytosol] <-> pyridoxine [extracellular]
   Evidence: PMID 14977409

1934. transport of spermidine (cytosol to extracellular) (MAR04994)
   spermidine [cytosol] <-> spermidine [extracellular]
   Genes: SLC22A1
   Evidence: PMID 1526979

1935. transport of glucosamine (cytosol to extracellular) (MAR04996)
   glucosamine [extracellular] -> glucosamine [cytosol]
   Genes: SLC2A1 or SLC2A4
   Evidence: PMID 12750891

1936. transport of dGMP (cytosol to mitochondria) (MAR04998)
   dGMP [mitochondria] -> dGMP [cytosol]

1937. transport of ethanol (cytosol to extracellular) (MAR05000)
   ethanol [cytosol] <-> ethanol [extracellular]

1938. transport of ribitol (cytosol to extracellular) (MAR05002)
   ribitol [cytosol] <-> ribitol [extracellular]
   Evidence: PMID 15234337

1939. transport of bilirubin (cytosol to extracellular) (MAR05005)
   bilirubin [extracellular] + Na+ [extracellular] -> bilirubin [cytosol] + Na+ [cytosol]
   Genes: CP
   Evidence: PMID 11023036, 1554704, 18021224, 4553030, 8725559

1940. transport of NO (cytosol to extracellular) (MAR05009)
   NO [cytosol] <-> NO [extracellular]

1941. transport of pyridoxamine (cytosol to extracellular) (MAR05010)
   pyridoxamine [cytosol] <-> pyridoxamine [extracellular]
   Evidence: PMID 14977409

1942. transport of methylglyoxal (cytosol to extracellular) (MAR05011)
   methylglyoxal [cytosol] <-> methylglyoxal [extracellular]

1943. transport of N-acetyl-D-mannosamine (extracellular to endoplasmic reticulum) (MAR05012)
   N-acetyl-D-mannosamine [endoplasmic reticulum] -> N-acetyl-D-mannosamine [extracellular]

1944. transport of dihydrothymine (cytosol to mitochondria) (MAR05014)
   dihydrothymine [mitochondria] -> dihydrothymine [cytosol]
   Evidence: PMID 1260500

1945. Transport of 5, 6-Dihydrothymine, Sodium Symport (MAR09981), EC 3.1.1.4
   dihydrothymine [cytosol] + Na+ [cytosol] <-> dihydrothymine [extracellular] + Na+ [extracellular]

1946. Transport of 5, 6-Dihydrothymine, Diffusion (MAR09982), EC 3.1.1.4
   dihydrothymine [cytosol] <-> dihydrothymine [extracellular]

1947. transport of D-3-amino-isobutanoate (cytosol to extracellular) (MAR05020)
   D-3-amino-isobutanoate [cytosol] -> D-3-amino-isobutanoate [extracellular]

1948. transport of NH4+ (cytosol to mitochondria) (MAR05022)
   NH4+ [cytosol] <-> NH4+ [mitochondria]
   Genes: RHAG or RHBG or RHCG

1949. transport of NH4+ (cytosol to extracellular) (MAR05023)
   NH4+ [cytosol] <-> NH4+ [extracellular]
   Genes: RHAG

1950. transport of guanosine (cytosol to mitochondria) (MAR05036)
   guanosine [mitochondria] -> guanosine [cytosol]
   Genes: SLC29A1
   Evidence: PMID 12838422, 12006583, 14747464, 16595656, 17187757, 17279066, 7479738

1951. transport of guanosine (cytosol to extracellular) (MAR05037)
   guanosine [cytosol] <-> guanosine [extracellular]
   Genes: SLC29A1 or SLC29A2
   Evidence: PMID 12838422, 12006583, 14747464, 16595656, 17187757, 17279066, 7479738

1952. transport of guanosine (cytosol to extracellular) (MAR05129)
   guanosine [extracellular] + Na+ [extracellular] -> guanosine [cytosol] + Na+ [cytosol]
   Genes: SLC28A2 or SLC28A3
   Evidence: PMID 12856181, 10772724

1953. transport of guanosine (cytosol to lysosome) (MAR07729)
   guanosine [cytosol] <-> guanosine [lysosome]
   Genes: SLC29A3

1954. Guanosine Transport in via Proton Symport Reversible (MAR09889)
   guanosine [extracellular] + H+ [extracellular] <-> guanosine [cytosol] + H+ [cytosol]
   Genes: SLC28A3

1955. transport of guanosine (cytosol to extracellular) (MAR06360)
   guanosine [extracellular] + 2 Na+ [extracellular] -> guanosine [cytosol] + 2 Na+ [cytosol]
   Genes: SLC28A3
   Evidence: PMID 12856181

1956. transport of H+ and Pi (inner mitochondria to mitochondria) (MAR05043)
   H+ [inner mitochondria] + Pi [cytosol] -> H+ [mitochondria] + Pi [mitochondria]
   Genes: SLC25A3
   Evidence: PMID 14598172, 18406340, 2670944, 8132483

1957. transport of Pi (cytosol to lysosome) (MAR05047)
   Pi [lysosome] -> Pi [cytosol]
   Evidence: PMID 8691743

1958. transport of arginine (cytosol to lysosome) (MAR05048)
   arginine [lysosome] -> arginine [cytosol]
   Evidence: PMID 17466261, 7718542, 10049700, 10072483, 10391915, 10574970, 11004451, 11311135, 11389679, 11557028, 11564694, 11742812, 11827462, 12117417, 12824232, 14574404, 14770310, 7690540, 9751058, 9759917, 12883891, 16288981, 1904693, 4424190, 6432599, 9868191, 15465786, 16082501

1959. transport of asparagine (cytosol to lysosome) (MAR05049)
   asparagine [lysosome] -> asparagine [cytosol]
   Genes: SLC36A1
   Evidence: PMID 11452978

1960. transport of aspartate (cytosol to lysosome) (MAR05050)
   aspartate [lysosome] -> aspartate [cytosol]
   Genes: SLC36A1

1961. transport of cysteine (cytosol to lysosome) (MAR05051)
   cysteine [lysosome] -> cysteine [cytosol]
   Evidence: PMID 911815

1962. transport of glutamine (cytosol to lysosome) (MAR05052)
   glutamine [lysosome] -> glutamine [cytosol]
   Genes: SLC36A1
   Evidence: PMID 11311135, 11742806, 15280038, 16785209, 9829974

1963. transport of glycine (cytosol to lysosome) (MAR05053)
   glycine [lysosome] -> glycine [cytosol]
   Genes: SLC36A1
   Evidence: PMID 16171773, 911815

1964. transport of histidine (cytosol to lysosome) (MAR05054)
   histidine [lysosome] -> histidine [cytosol]
   Genes: SLC36A1
   Evidence: PMID 14770310, 11004451, 15465786, 16082501, 17466261, 7718542, 10049700, 10072483, 10391915, 10574970, 11311135, 11389679, 11557028, 11564694, 11742812, 11827462, 12117417, 12824232, 14574404, 7690540, 9751058, 9759917, 12883891, 16288981, 1904693, 4424190, 6432599, 9868191

1965. transport of leucine (cytosol to lysosome) (MAR05055)
   leucine [lysosome] -> leucine [cytosol]
   Genes: SLC36A1
   Evidence: PMID 911815, 12930836, 16288981

1966. transport of lysine (cytosol to lysosome) (MAR05056)
   lysine [lysosome] -> lysine [cytosol]
   Genes: SLC36A1
   Evidence: PMID 17466261, 7718542, 10049700, 10072483, 10391915, 10574970, 11004451, 11311135, 11389679, 11557028, 11564694, 11742812, 11827462, 12117417, 12824232, 14574404, 14770310, 7690540, 9751058, 9759917, 12883891, 16288981, 1904693, 4424190, 6432599, 9868191, 15465786, 16082501

1967. transport of methionine (cytosol to lysosome) (MAR05057)
   methionine [lysosome] -> methionine [cytosol]
   Evidence: PMID 12930836, 16288981, 911815, 10049700, 10574970, 11389679, 11557028, 11564694, 12824232, 14574404

1968. transport of phenylalanine (cytosol to lysosome) (MAR05058)
   phenylalanine [lysosome] -> phenylalanine [cytosol]
   Genes: SLC36A1
   Evidence: PMID 10049700, 10574970, 11389679, 11557028, 11564694, 12824232, 14574404

1969. transport of proline (cytosol to lysosome) (MAR05059)
   proline [lysosome] -> proline [cytosol]
   Genes: SLC36A1
   Evidence: PMID 11004451, 911815

1970. transport of serine (cytosol to lysosome) (MAR05060)
   serine [lysosome] -> serine [cytosol]
   Genes: SLC36A1
   Evidence: PMID 11004451, 911815

1971. transport of tryptophan (cytosol to lysosome) (MAR05061)
   tryptophan [lysosome] -> tryptophan [cytosol]
   Genes: SLC36A1

1972. transport of tyrosine (cytosol to lysosome) (MAR05062)
   tyrosine [lysosome] -> tyrosine [cytosol]
   Genes: OCA2
   Evidence: PMID 12930836, 16288981, 911815, 10049700, 10574970, 11389679, 11557028, 11564694, 12824232, 14574404

1973. transport of valine (cytosol to lysosome) (MAR05063)
   valine [lysosome] -> valine [cytosol]
   Genes: SLC36A1

1974. transport of alanine (cytosol to lysosome) (MAR05064)
   alanine [lysosome] -> alanine [cytosol]
   Genes: SLC36A1
   Evidence: PMID 4684694, 911815

1975. transport of isoleucine (cytosol to lysosome) (MAR05065)
   isoleucine [lysosome] -> isoleucine [cytosol]
   Genes: SLC36A1
   Evidence: PMID 11004451, 11078698, 11311135, 11742806, 16785209, 911815

1976. transport of threonine (cytosol to lysosome) (MAR05066)
   threonine [lysosome] -> threonine [cytosol]
   Evidence: PMID 911815

1977. transport of glutamate (cytosol to lysosome) (MAR05067)
   glutamate [lysosome] -> glutamate [cytosol]
   Genes: SLC36A1

1978. transport of albumin (cytosol to extracellular) (MAR05198)
   albumin [cytosol] <-> albumin [extracellular]
   Evidence: PMID 15843442, 2396980, 3578517, 9160046

1979. transport of albumin (extracellular to lysosome) (MAR05197)
   albumin [extracellular] -> albumin [lysosome]
   Evidence: PMID 15843442, 2396980, 3578517, 9160046

1980. transport of antichymotrypsin (cytosol to extracellular) (MAR05200)
   antichymotrypsin [cytosol] <-> antichymotrypsin [extracellular]

1981. transport of antichymotrypsin (extracellular to lysosome) (MAR05199)
   antichymotrypsin [extracellular] -> antichymotrypsin [lysosome]

1982. transport of antitrypsin (cytosol to extracellular) (MAR05202)
   antitrypsin [cytosol] <-> antitrypsin [extracellular]
   Evidence: PMID 12023832, 15843442, 2396980, 3578517, 7544533, 9160046

1983. transport of antitrypsin (extracellular to lysosome) (MAR05201)
   antitrypsin [extracellular] -> antitrypsin [lysosome]
   Evidence: PMID 12023832, 15843442, 2396980, 3578517, 7544533, 9160046

1984. transport of apoB100 (cytosol to endoplasmic reticulum) (MAR05203)
   apoB100 [cytosol] -> apoB100 [endoplasmic reticulum]
   Evidence: PMID 12006608

1985. transport of apoA1 (cytosol to endoplasmic reticulum) (MAR05205)
   apoA1 [cytosol] -> apoA1 [endoplasmic reticulum]
   Evidence: PMID 12006608

1986. transport of apoA1 (cytosol to extracellular) (MAR05206)
   apoA1 [cytosol] <-> apoA1 [extracellular]
   Evidence: PMID 15976321, 16680030

1987. transport of apoA1 (extracellular to lysosome) (MAR05204)
   apoA1 [extracellular] -> apoA1 [lysosome]
   Evidence: PMID 12006608

1988. transport of apoC1 (cytosol to endoplasmic reticulum) (MAR05207)
   apoC1 [cytosol] -> apoC1 [endoplasmic reticulum]
   Evidence: PMID 12006608

1989. transport of apoC2 (cytosol to endoplasmic reticulum) (MAR05209)
   apoC2 [cytosol] -> apoC2 [endoplasmic reticulum]
   Evidence: PMID 12006608

1990. transport of apoC3 (cytosol to endoplasmic reticulum) (MAR05210)
   apoC3 [cytosol] -> apoC3 [endoplasmic reticulum]
   Evidence: PMID 12006608

1991. transport of apoE (cytosol to endoplasmic reticulum) (MAR05211)
   apoE [cytosol] -> apoE [endoplasmic reticulum]
   Evidence: PMID 12006608

1992. transport of fibrinogen (cytosol to extracellular) (MAR05213)
   fibrinogen [cytosol] <-> fibrinogen [extracellular]
   Evidence: PMID 10766195, 11460506, 18676163, 2695254

1993. transport of fibrinogen (extracellular to lysosome) (MAR05212)
   fibrinogen [extracellular] -> fibrinogen [lysosome]
   Evidence: PMID 10766195, 11460506, 18676163, 2695254

1994. transport of haptoglobin (cytosol to extracellular) (MAR05215)
   haptoglobin [cytosol] <-> haptoglobin [extracellular]

1995. transport of haptoglobin (extracellular to lysosome) (MAR05214)
   haptoglobin [extracellular] -> haptoglobin [lysosome]

1996. transport of plasminogen (cytosol to extracellular) (MAR05216)
   plasminogen [cytosol] <-> plasminogen [extracellular]

1997. transport of plasminogen (extracellular to lysosome) (MAR05217)
   plasminogen [extracellular] -> plasminogen [lysosome]

1998. transport of prothrombin (cytosol to extracellular) (MAR05219)
   prothrombin [cytosol] <-> prothrombin [extracellular]

1999. transport of prothrombin (extracellular to lysosome) (MAR05218)
   prothrombin [extracellular] -> prothrombin [lysosome]

2000. transport of [apotransferin] (cytosol to extracellular) (MAR05221)
   MAM00186c [cytosol] <-> MAM00186e [extracellular]

2001. transport of [apotransferin] (extracellular to lysosome) (MAR05220)
   MAM00186e [extracellular] -> MAM00186l [lysosome]

2002. transport of mitoApo-[ACP] (cytosol to mitochondria) (MAR05222)
   mitoApo-[ACP] [cytosol] -> mitoApo-[ACP] [mitochondria]

2003. transport of mitothioredoxin (cytosol to mitochondria) (MAR05223)
   mitothioredoxin [cytosol] -> mitothioredoxin [mitochondria]

2004. transport of STAR (cytosol to mitochondria) (MAR05225)
   STAR [mitochondria] -> STAR [cytosol]

2005. transport of STAR (cytosol to lysosome) (MAR05224)
   STAR [cytosol] -> STAR [lysosome]

2006. transport of GM2A (cytosol to lysosome) (MAR05226)
   GM2A [cytosol] -> GM2A [lysosome]

2007. transport of apocytochrome-C (cytosol to mitochondria) (MAR05227)
   apocytochrome-C [cytosol] <-> apocytochrome-C [mitochondria]

2008. transport of apocytochrome-C (cytosol to lysosome) (MAR05228)
   apocytochrome-C [cytosol] -> apocytochrome-C [lysosome]

2009. transport of LPL (cytosol to lysosome) (MAR05230)
   LPL [cytosol] -> LPL [lysosome]

2010. transport of LPL (cytosol to extracellular) (MAR05231)
   LPL [cytosol] <-> LPL [extracellular]

2011. transport of HDL remnant (extracellular to lysosome) (MAR05232)
   HDL remnant [extracellular] -> HDL remnant [lysosome]

2012. transport of HDL (extracellular to endoplasmic reticulum) (MAR05236)
   HDL [endoplasmic reticulum] -> HDL [extracellular]

2013. transport of LDL remnant (extracellular to lysosome) (MAR05237)
   LDL remnant [extracellular] -> LDL remnant [lysosome]

2014. transport of LDL (extracellular to endoplasmic reticulum) (MAR05240)
   LDL [endoplasmic reticulum] -> LDL [extracellular]

2015. transport of VLDL (extracellular to endoplasmic reticulum) (MAR05245)
   VLDL [endoplasmic reticulum] -> VLDL [extracellular]

2016. lipoprotein lipase (VLDL) (MAR00006), EC 3.1.1.34, 3.1.1.23
   VLDL -> 10385 TAG-VLDL pool + VLDL remnant  (extracellular)
   Genes: MGLL or ABHD12 or SDC1 or ABHD6 or LPL or GPIHBP1

2017. triacylglycerol acylhydrolase (MAR00007), EC 3.1.1.34
   H2O + TAG-VLDL pool -> 1,2-diacylglycerol-VLDL pool + fatty acid-VLDL pool  (extracellular)
   Genes: LPL

2018. 1,2-diacyl-sn-glycerol acylhydrolase (MAR00008), EC 3.1.1.34
   1,2-diacylglycerol-VLDL pool + H2O -> 1-acylglycerol-VLDL pool + fatty acid-VLDL pool  (extracellular)
   Genes: LPL

2019. transport of 1-acylglycerol-VLDL pool (cytosol to extracellular) (MAR00009)
   1-acylglycerol-VLDL pool [extracellular] -> 1-acylglycerol-VLDL pool [cytosol]

2020. Triacylglycerol Transport (MAR01728), EC 3.1.6.2
   TAG-VLDL pool [extracellular] <-> TAG-VLDL pool [cytosol]

2021. TAG-VLDL pool transport (Cytosol to Endoplasmic reticulum) (MAR10041)
   TAG-VLDL pool [cytosol] <-> TAG-VLDL pool [endoplasmic reticulum]

2022. transport of VLDL remnant (extracellular to lysosome) (MAR05241)
   VLDL remnant [extracellular] -> VLDL remnant [lysosome]
   Genes: LDLR

2023. transport of chylomicron remnant (extracellular to lysosome) (MAR05246)
   chylomicron remnant [extracellular] -> chylomicron remnant [lysosome]
   Genes: LDLR

2024. transport of TAG-LD pool (lysosome to endoplasmic reticulum) (MAR05248)
   TAG-LD pool [lysosome] -> TAG-LD pool [endoplasmic reticulum]
   Evidence: PMID 10856719

2025. transport of PI pool (lysosome to endoplasmic reticulum) (MAR05250)
   PI pool [lysosome] -> PI pool [endoplasmic reticulum]

2026. transport of PC-LD pool (lysosome to endoplasmic reticulum) (MAR05251)
   PC-LD pool [lysosome] -> PC-LD pool [endoplasmic reticulum]

2027. transport of PE-LD pool (lysosome to endoplasmic reticulum) (MAR05252)
   PE-LD pool [lysosome] -> PE-LD pool [endoplasmic reticulum]

2028. Transport of Lysophosphatidylethanolamine (MAR07178)
   2 PE-LD pool [cytosol] <-> 2 PE-LD pool [endoplasmic reticulum]
   Genes: FABP1
   Evidence: PMID 9555061, 18511927, 9054409, 9082452, 19019918
   Note: https://doi.org/doi:10.7282/T3VX0GPX

2029. transport of PS-LD pool (lysosome to endoplasmic reticulum) (MAR05253)
   PS-LD pool [lysosome] -> PS-LD pool [endoplasmic reticulum]

2030. transport of PS-LD pool (cytosol to endoplasmic reticulum) (MAR00466)
   PS-LD pool [cytosol] <-> PS-LD pool [endoplasmic reticulum]

2031. transport of 2-lysolecithin pool (lysosome to endoplasmic reticulum) (MAR05255)
   2-lysolecithin pool [lysosome] -> 2-lysolecithin pool [endoplasmic reticulum]

2032. transport of methanol (cytosol to extracellular) (MAR05296)
   methanol [cytosol] <-> methanol [extracellular]

2033. transport of ATP (cytosol to extracellular) (MAR05303)
   ATP [cytosol] <-> ATP [extracellular]
   Evidence: PMID 10913128, 11147574, 11557556, 12269403, 14613890, 15210701, 15958381, 17124168, 179827, 18697206, 3031070, 3244197, 9305892

2034. transport of dTMP (cytosol to mitochondria) (MAR05304)
   dTMP [cytosol] <-> dTMP [mitochondria]
   Evidence: PMID 17124168

2035. transport of H+ and Pi (cytosol to endoplasmic reticulum) (MAR05342)
   H+ [cytosol] + Pi [cytosol] <-> H+ [endoplasmic reticulum] + Pi [endoplasmic reticulum]
   Genes: SLC17A7 or SLC17A3
   Evidence: PMID 8691743

2036. transport of H+ and Pi (cytosol to peroxisome) (MAR05344)
   H+ [cytosol] + Pi [cytosol] <-> H+ [peroxisome] + Pi [peroxisome]
   Evidence: PMID 8691743

2037. transport of PPi (cytosol to peroxisome) (MAR05346)
   PPi [cytosol] <-> PPi [peroxisome]
   Genes: PXMP2
   Evidence: PMID 3031070, 6253473, 19352492
   Note: PXMP2 forms a non-selective pore in the peroxisomal membrane; Pxmp2-/- mice keep part of this permeability (PMID:19352492)

2038. transport of PPi (cytosol to endoplasmic reticulum) (MAR05347)
   PPi [cytosol] <-> PPi [endoplasmic reticulum]
   Evidence: PMID 3031070, 6253473

2039. transport of CDP-choline (cytosol to endoplasmic reticulum) (MAR05354)
   CDP-choline [cytosol] <-> CDP-choline [endoplasmic reticulum]

2040. transport of propanoyl-CoA (cytosol to mitochondria) (MAR05361)
   propanoyl-CoA [cytosol] <-> propanoyl-CoA [mitochondria]

2041. transport of PPi (cytosol to nucleus) (MAR05422)
   PPi [cytosol] <-> PPi [nucleus]

2042. transport of CTP (cytosol to nucleus) (MAR05423)
   CTP [cytosol] <-> CTP [nucleus]

2043. transport of K+ and Na+ (cytosol to extracellular) (MAR05429)
   ATP [cytosol] + H2O [cytosol] + 2 K+ [extracellular] + 3 Na+ [cytosol] -> ADP [cytosol] + H+ [cytosol] + 2 K+ [cytosol] + 3 Na+ [extracellular] + Pi [cytosol]
   Genes: (ATP1B4 and FXYD2 and ATP1A1) or (ATP1A2 and ATP1B2 and FXYD2) or (ATP1A2 and ATP1B3 and FXYD2) or (ATP1B4 and ATP1A3 and FXYD2) or (ATP1A3 and FXYD2 and ATP1B1) or (ATP1A3 and ATP1B2 and FXYD2) or (ATP1B3 and ATP1A3 and FXYD2) or (ATP1B4 and ATP1A4 and FXYD2) or (ATP1A4 and FXYD2 and ATP1B1) or (ATP1B2 and ATP1A4 and FXYD2) or (ATP1B3 and ATP1A4 and FXYD2) or (FXYD2 and ATP1B1 and ATP1A1) or (ATP1B2 and FXYD2 and ATP1A1) or (ATP1B3 and FXYD2 and ATP1A1) or (ATP1A2 and ATP1B4 and FXYD2) or (ATP1A2 and FXYD2 and ATP1B1)
   Evidence: PMID 2835623, 6258180

2044. transport of H+ and Na+ (cytosol to extracellular) (MAR05430)
   H+ [cytosol] + Na+ [extracellular] -> H+ [extracellular] + Na+ [cytosol]
   Genes: SLC9A3 or SLC9A1 or SLC9A2 or SLC9A5 or SLC9A4 or SLC9A9

2045. transport of K+ (cytosol to extracellular) (MAR05433)
   K+ [cytosol] -> K+ [extracellular]
   Genes: (ABCC8 and KCNJ8) or (ABCC9 and KCNJ8) or (ABCC8 and KCNJ11) or (ABCC9 and KCNJ11)

2046. transport of taurolithocholate (cytosol to extracellular) (MAR05435)
   2 Na+ [extracellular] + taurolithocholate [extracellular] -> 2 Na+ [cytosol] + taurolithocholate [cytosol]
   Genes: SLC10A1 or SLC10A2
   Evidence: PMID 11076396, 11819755, 17404808, 6384004

2047. Transprot of Taurolithocholate, Peroxisomal (MAR11365)
   taurolithocholate [cytosol] <-> taurolithocholate [peroxisome]

2048. transport of glycolithocholate (cytosol to extracellular) (MAR05436)
   glycolithocholate [extracellular] + 2 Na+ [extracellular] -> glycolithocholate [cytosol] + 2 Na+ [cytosol]
   Genes: SLC10A1 or SLC10A2
   Evidence: PMID 11076396, 11819755, 17404808, 6384004

2049. transport of tauroursodeoxycholate (cytosol to extracellular) (MAR05437)
   2 Na+ [extracellular] + tauroursodeoxycholate [extracellular] -> 2 Na+ [cytosol] + tauroursodeoxycholate [cytosol]
   Genes: SLC10A1 or SLC10A2
   Evidence: PMID 11076396, 11819755, 17404808, 6384004

2050. transport of glycoursodeoxycholate (cytosol to extracellular) (MAR05438)
   glycoursodeoxycholate [extracellular] + 2 Na+ [extracellular] -> glycoursodeoxycholate [cytosol] + 2 Na+ [cytosol]
   Genes: SLC10A1 or SLC10A2
   Evidence: PMID 11076396, 11819755, 17404808, 6384004

2051. transport of bilirubin (cytosol to extracellular) (MAR05440)
   bilirubin [extracellular] -> bilirubin [cytosol]
   Evidence: PMID 12883891, 12856180, 11023036, 1554704, 18021224, 4553030, 793184, 8725559, 8781017, 12739169

2052. transport of GSH (cytosol to extracellular) (MAR05442)
   ATP [cytosol] + GSH [cytosol] + H2O [cytosol] -> ADP [cytosol] + GSH [extracellular] + H+ [cytosol] + Pi [cytosol]
   Genes: ABCC5

2053. transport of glutathionyl-leukotriene C4 (cytosol to extracellular) (MAR05443)
   ATP [cytosol] + glutathionyl-leukotriene C4 [cytosol] + H2O [cytosol] -> ADP [cytosol] + glutathionyl-leukotriene C4 [extracellular] + H+ [cytosol] + Pi [cytosol]
   Genes: ABCC5

2054. transport of S-glutathionyl-2-4-dinitrobenzene (cytosol to extracellular) (MAR05444)
   ATP [cytosol] + H2O [cytosol] + S-glutathionyl-2-4-dinitrobenzene [cytosol] -> ADP [cytosol] + H+ [cytosol] + Pi [cytosol] + S-glutathionyl-2-4-dinitrobenzene [extracellular]
   Genes: ABCC5

2055. transport of S-glutathionyl-ethacrynic acid (cytosol to extracellular) (MAR05445)
   ATP [cytosol] + H2O [cytosol] + S-glutathionyl-ethacrynic acid [cytosol] -> ADP [cytosol] + H+ [cytosol] + Pi [cytosol] + S-glutathionyl-ethacrynic acid [extracellular]
   Genes: ABCC5

2056. transport of Na+ (cytosol to peroxisome) (MAR05453)
   Na+ [cytosol] <-> Na+ [peroxisome]

2057. transport of citrate (cytosol to extracellular) (MAR05993)
   citrate [extracellular] + H+ [extracellular] -> citrate [cytosol] + H+ [cytosol]

2058. transport of citrate (cytosol to extracellular) (MAR05994)
   citrate [extracellular] + Na+ [extracellular] -> citrate [cytosol] + Na+ [cytosol]
   Genes: SLC13A2 or SLC13A5

2059. transport of citrate (cytosol to extracellular) (MAR05995)
   citrate [extracellular] + 2 Na+ [extracellular] -> citrate [cytosol] + 2 Na+ [cytosol]
   Genes: SLC13A2

2060. transport of citrate (cytosol to extracellular) (MAR05996)
   citrate [extracellular] + 3 Na+ [extracellular] -> citrate [cytosol] + 3 Na+ [cytosol]
   Genes: SLC13A3
   Evidence: PMID 12739168, 12915942

2061. transport of citrate (cytosol to extracellular) (MAR05997)
   citrate [extracellular] + 4 Na+ [extracellular] -> citrate [cytosol] + 4 Na+ [cytosol]
   Genes: SLC13A5
   Evidence: PMID 12915942

2062. transport of Na+ and Pi (cytosol to extracellular) (MAR06057)
   Na+ [extracellular] + Pi [extracellular] -> Na+ [cytosol] + Pi [cytosol]
   Genes: SLC17A1
   Evidence: PMID 12811560

2063. transport of prostaglandin F2alpha (cytosol to extracellular) (MAR06247)
   prostaglandin F2alpha [extracellular] -> prostaglandin F2alpha [cytosol]
   Genes: SLC22A2 or SLCO2A1 or SLC22A1
   Evidence: PMID 12883891, 12856180, 11023036, 1554704, 18021224, 4553030, 793184, 8725559, 8781017, 12739169

2064. transport of prostaglandin D2 (cytosol to extracellular) (MAR06266)
   prostaglandin D2 [extracellular] -> prostaglandin D2 [cytosol]
   Genes: SLCO2A1
   Evidence: PMID 12883891, 12856180, 11023036, 1554704, 18021224, 4553030, 793184, 8725559, 8781017, 12739169

2065. ATP:ADP phosphatransferase (MAR06328)
   ADP [cytosol] + ATP [mitochondria] <-> ADP [mitochondria] + ATP [cytosol]
   Genes: SLC25A5 or SLC25A4 or SLC25A6
   Evidence: PMID 1459, 18406340, 8132483, 14598172

2066. transport of glucose-6-phosphate (cytosol to endoplasmic reticulum) (MAR06386)
   glucose-6-phosphate [cytosol] + Pi [endoplasmic reticulum] -> glucose-6-phosphate [endoplasmic reticulum] + Pi [cytosol]
   Genes: SLC37A4
   Evidence: PMID 12811562

2067. transport of Na+ and Pi (cytosol to endoplasmic reticulum) (MAR06387)
   Na+ [cytosol] + Pi [cytosol] <-> Na+ [endoplasmic reticulum] + Pi [endoplasmic reticulum]
   Evidence: PMID 17466261

2068. transport of Pi and PPi (cytosol to endoplasmic reticulum) (MAR06388)
   Pi [endoplasmic reticulum] + PPi [cytosol] <-> Pi [cytosol] + PPi [endoplasmic reticulum]
   Evidence: PMID 8691743

2069. transport of alpha-tocotrienol (cytosol to extracellular) (MAR06424)
   alpha-tocotrienol [cytosol] <-> alpha-tocotrienol [extracellular]

2070. transport of alpha-tocotrienol (cytosol to endoplasmic reticulum) (MAR06425)
   alpha-tocotrienol [cytosol] <-> alpha-tocotrienol [endoplasmic reticulum]

2071. transport of 13-carboxy-alpha-tocotrienol (cytosol to endoplasmic reticulum) (MAR06430)
   13-carboxy-alpha-tocotrienol [endoplasmic reticulum] -> 13-carboxy-alpha-tocotrienol [cytosol]

2072. transport of 13-carboxy-alpha-tocotrienol (cytosol to mitochondria) (MAR06431)
   13-carboxy-alpha-tocotrienol [cytosol] -> 13-carboxy-alpha-tocotrienol [mitochondria]

2073. transport of 3-carboxy-alpha-chromanol (cytosol to mitochondria) (MAR06438)
   3-carboxy-alpha-chromanol [cytosol] <-> 3-carboxy-alpha-chromanol [mitochondria]